Escherichia coli serotype O:85/Salmonella enterica serotype O:17 O antigen biosynthesis in an organism or community that the file does not name
Subsystem of GCA_036503815.1 (dienerlab/2026_strain_course), a genome-scale metabolic model of an organism or community that the file does not name. It holds 4 reactions and 2 genes.

reaction | equation | compartment | EC | gene rule | PMID
rxn00292_c0: UDP-N-acetyl-D-glucosamine 2-epimerase | H2O + UDP-N-acetylglucosamine → UDP + N-Acetyl-D-mannosamine | cytosol | 5.1.3.14 | AP027764_1_4477 | -
rxn00297_c0: UDP-N-acetyl-D-glucosamine 2-epimerase | UDP-N-acetylglucosamine ⇌ UDP-N-acetyl-D-mannosamine | cytosol | 5.1.3.14 | AP027764_1_4477 | -
rxn01953_c0: N-acetyl-D-mannosamine N-acetylmannosaminohydrolase | H2O + UDP-N-acetyl-D-mannosamine → UDP + N-Acetyl-D-mannosamine | cytosol | 5.1.3.14 | AP027764_1_4477 | -
rxn08040_c0: UDP-N-acetyl-D-glucosamine:undecaprenyl-phosphate N-acetyl-D-glucosamine phosphotransferase | UDP-N-acetylglucosamine + Undecaprenylphosphate ⇌ UMP + Undecaprenyl diphospho N-acetyl-glucosamine | cytosol | 2.7.8.33 | AP027764_1_4479 | -

Genes: AP027764_1_4477, AP027764_1_4479